AGORA2 Staphylococcus aureus HIF003 B2N C: Methionine and cysteine metabolism
Organism: Staphylococcus aureus HIF003 B2N C
19 reactions and 21 genes.

- 5 Methyltetrahydropteroyltri L glutamate + S-Adenosyl-L-homocysteine + proton <=> S-Adenosyl-L-methionine + Tetrahydropteroyltri L glutamate in the cytosol. Methyltransferase (EC 2.1.1.-), encoded by SW1_RS16015.
- S-Adenosyl-L-homocysteine + Water <=> Adenine + S-Ribosyl-L-homocysteine in the cytosol. S-adenosylhomocysteine nucleosidase reversible (EC 3.2.2.9), encoded by SW1_RS09015 and SW1_RS09015.
- S-Ribosyl-L-homocysteine => 4,5-dihydroxy-2,3-pentanedione + L-homocysteine in the cytosol. S-ribosylhomocysteine cleavage enzyme (EC 4.4.1.21), encoded by SW1_RS11670.
- L-homocysteine + L-serine => L-cystathionine + Water in the cytosol. Cystathionine Beta-Synthase (EC 4.2.1.22), encoded by 1156998.3.2496_8.peg or 1156998.3.2550_5.peg.
- L-cystathionine + Water => 2-Oxobutanoate + L-cysteine + Ammonium in the cytosol. Cystathionine G-Lyase (EC 4.4.1.1), encoded by SW1_RS16395.
- Water + O-Succinyl-L-homoserine <=> 2-Oxobutanoate + proton + Ammonium + Succinate in the cytosol. O-succinylhomoserine lyase (elimination), reversible (EC 4.2.99.9), encoded by SW1_RS16030.
- L-cysteine + O-Succinyl-L-homoserine <=> L-cystathionine + proton + Succinate in the cytosol. O-succinylhomoserine lyase reversible (EC 4.2.99.9), encoded by SW1_RS16030.
- L-cystathionine + Water => L-homocysteine + Ammonium + Pyruvate in the cytosol. cystathionine b-lyase (EC 4.4.1.8), encoded by 1156998.3.2415_18.peg.
- 5-Methyltetrahydrofolate + L-homocysteine => proton + L-methionine + 5,6,7,8-Tetrahydrofolate in the cytosol. Methionine Synthase (EC 2.1.1.13), no gene assigned.
- ATP + Water + L-methionine => S-Adenosyl-L-methionine + hydrogenphosphate + Diphosphate in the cytosol. Methionine Adenosyltransferase (EC 2.5.1.6), encoded by SW1_RS09890.
- L-Methionine Sulfoxide + Reduced thioredoxin <=> Water + L-methionine + Oxidized thioredoxin in the cytosol. L-methionine-S-oxide reductase, reversible (EC 1.8.4.13, 1.8.4.14), encoded by SW1_RS14280 or SW1_RS08175.
- O-Acetyl-L-serine + Reduced thioredoxin + thiosulfate(2-) <=> Acetate + L-cysteine + proton + Sulfite + Oxidized thioredoxin in the cytosol. cysteine synthase (Thiosulfate) (EC 2.5.1.47), encoded by SW1_RS16670 or SW1_RS14855.
- L-cysteine + Water => Hydrogen sulfide + Ammonium + Pyruvate in the cytosol. Cysteine Desulfhydrase (EC 4.4.1.1), encoded by SW1_RS16395 or SW1_RS16025.
- O-Acetyl-L-serine + Hydrogen sulfide => Acetate + L-cysteine + proton in the cytosol. cysteine synthase (EC 2.5.1.47), encoded by 1156998.3.2496_8.peg or 1156998.3.2550_5.peg.
- O-Acetyl-L-homoserine + L-cysteine => Acetate + L-cystathionine + proton in the cytosol. O-Acetyl-L-homoserine succinate-lyase (adding cysteine) (EC 2.5.1.48), encoded by 1156998.3.2416.peg.
- 5 Methyltetrahydropteroyltri L glutamate + L-homocysteine => L-methionine + Tetrahydropteroyltri L glutamate in the cytosol. 5 methyltetrahydropteroyltriglutamate homocysteine S methyltransferase (EC 2.1.1.14), encoded by 1156998.3.2413_18.peg.
- Acetyl-CoA + L-homoserine <=> O-Acetyl-L-homoserine + Coenzyme A in the cytosol. homoserine O-trans-acetylase (EC 2.3.1.31), encoded by 1156998.3.2115.peg.
- Acetyl-CoA + L-serine => O-Acetyl-L-serine + Coenzyme A in the cytosol. Serine acetyltransferase (EC 2.3.1.30), encoded by 1156998.3.12_1.peg or 1156998.3.812_3.peg.
- L-serine => Ammonium + Pyruvate in the cytosol. L-Serine Ammonia-Lyase Ec:4.3.1.17, encoded by SW1_RS13645 and SW1_RS13650.

Genes: SW1_RS16015, SW1_RS09015, SW1_RS16395, SW1_RS16025, 1156998.3.2496_8.peg, 1156998.3.2550_5.peg, SW1_RS16670, SW1_RS14855, 1156998.3.2415_18.peg, 1156998.3.2115.peg, SW1_RS09890, 1156998.3.2416.peg, SW1_RS14280, SW1_RS08175, 1156998.3.2413_18.peg, SW1_RS11670, 1156998.3.12_1.peg, 1156998.3.812_3.peg, SW1_RS16030, SW1_RS13645, SW1_RS13650